EColiGenomeScale (ECGS) (anicetdji/metabolic-modelling): Lipopolysaccharide Biosynthesis / Recycling
Organism: an organism or community that the file does not name
71 reactions.
The model file names no subsystems; reactions are grouped by the subsystem or pathway that their identifiers have in BiGG, VMH, KEGG or MetaCyc, so a group may be only a fragment of its pathway.

reaction | equation | compartment | EC | gene rule | PMID
Enterobacterial common antigen transferase (flippase, cytoplasm to periplasm) | Undecaprenyl-diphosphoN-acetylglucosamine-N-acetylmannosaminuronate-N-acetamido-4,6-dideoxy-D-galactose [cytosol] -> Undecaprenyl-diphosphoN-acetylglucosamine-N-acetylmannosaminuronate-N-acetamido-4,6-dideoxy-D-galactose [periplasm] | several | - | - | -
Enterobacterial common antigen polymerase | 2 Undecaprenyl-diphosphoN-acetylglucosamine-N-acetylmannosaminuronate-N-acetamido-4,6-dideoxy-D-galactose -> (enterobacterialcommonantigen)x2undecaprenyl-diphosphate + H+ + Undecaprenyldiphosphate | periplasm | - | - | -
Enterobacterial common antigen polymerase | (enterobacterialcommonantigen)x2undecaprenyl-diphosphate + Undecaprenyl-diphosphoN-acetylglucosamine-N-acetylmannosaminuronate-N-acetamido-4,6-dideoxy-D-galactose -> (enterobacterialcommonantigen)x3undecaprenyl-diphosphate + H+ + Undecaprenyldiphosphate | periplasm | - | - | -
Enterobacterial common antigen polymerase | (enterobacterialcommonantigen)x3undecaprenyl-diphosphate + Undecaprenyl-diphosphoN-acetylglucosamine-N-acetylmannosaminuronate-N-acetamido-4,6-dideoxy-D-galactose -> (enterobacterialcommonantigen)x4undecaprenyl-diphosphate + H+ + Undecaprenyldiphosphate | periplasm | - | - | -
Enterobacterial common antigen (x4) O-antigen ligase | coreoligosaccharidelipidA + (enterobacterialcommonantigen)x4undecaprenyl-diphosphate -> (enterobacterialcommonantigen)x4coreoligosaccharidelipidA + H+ + Undecaprenyldiphosphate | periplasm | - | - | -
Enterobacterial common antigen (x4) core oligosaccharide lipid A transport via ABC system (periplasm to extracellular) | ATP [cytosol] + H2O [cytosol] + (enterobacterialcommonantigen)x4coreoligosaccharidelipidA [periplasm] -> ADP [cytosol] + H+ [cytosol] + Phosphate [cytosol] + (enterobacterialcommonantigen)x4coreoligosaccharidelipidA [extracellular space] | several | - | - | -
Lipid A core kinase | coreoligosaccharidelipidA + Undecaprenyldiphosphate -> coreoligosaccharidelipidAdiphosphate + Undecaprenylphosphate | periplasm | - | - | -
Core oligosaccharide lipid A diphosphate transport via ABC system (periplasm to extracellular) | ATP [cytosol] + H2O [cytosol] + coreoligosaccharidelipidAdiphosphate [periplasm] -> ADP [cytosol] + H+ [cytosol] + Phosphate [cytosol] + coreoligosaccharidelipidAdiphosphate [extracellular space] | several | - | - | -
Undecaprenyl phosphate transport (cytoplasm to periplasm) | Undecaprenylphosphate [periplasm] -> Undecaprenylphosphate [cytosol] | several | - | - | -
Undecaprenyl phosphate-L-Ara4FN transferase | Undecaprenylphosphate + uridine5##-diphospho-{beta}-4-deoxy-4-formamido-L-arabinose -> undecaprenylphosphate-4-amino-4-formyl-L-arabinose + UDP | cytosol | - | - | -
Undecaprenyl phosphate-L-Ara4FN formylase | H2O + undecaprenylphosphate-4-amino-4-formyl-L-arabinose -> Formate + undecaprenylphosphate-4-amino-4-deoxy-L-arabinose | cytosol | - | - | -
Transport (cytoplasm to periplasm) | undecaprenylphosphate-4-amino-4-deoxy-L-arabinose [cytosol] -> undecaprenylphosphate-4-amino-4-deoxy-L-arabinose [periplasm] | several | - | - | -
LA4NTpp | coreoligosaccharidelipidA + undecaprenylphosphate-4-amino-4-deoxy-L-arabinose -> 4-Amino-4-deoxy-L-arabinosemodifiedcoreoligosaccharidelipidA + Undecaprenylphosphate | periplasm | - | - | -
Arabinose modified core oligosaccharide lipid A transport via ABC system (periplasm to extracellular) | ATP [cytosol] + H2O [cytosol] + 4-Amino-4-deoxy-L-arabinosemodifiedcoreoligosaccharidelipidA [periplasm] -> ADP [cytosol] + H+ [cytosol] + Phosphate [cytosol] + 4-Amino-4-deoxy-L-arabinosemodifiedcoreoligosaccharidelipidA [extracellular space] | several | - | - | -
KDO(2)-lipid IV A transport via ABC system (periplasm to extracellular) | ATP [cytosol] + H2O [cytosol] + KDO(2)-lipidIV(A) [periplasm] -> ADP [cytosol] + H+ [cytosol] + Phosphate [cytosol] + KDO(2)-lipidIV(A) [extracellular space] | several | - | - | -
3-deoxy -D-manno-octulosonic -acid 8-phosphate synthase | D-Arabinose5-phosphate + H2O + Phosphoenolpyruvate -> 3-Deoxy-D-manno-octulosonate8-phosphate + Phosphate | cytosol | 2.5.1.55 | - | -
3-deoxy-manno-octulosonate-8-phosphatase | H2O + 3-Deoxy-D-manno-octulosonate8-phosphate -> 3-Deoxy-D-manno-2-octulosonate + Phosphate | cytosol | 3.1.3.45 | - | -
3-deoxy-manno-octulosonate cytidylyltransferase | CTP + 3-Deoxy-D-manno-2-octulosonate -> CMP-3-deoxy-D-manno-octulosonate + Diphosphate | cytosol | 2.7.7.38 | - | -
3-deoxy-D-manno-octulosonic acid transferase | CMP-3-deoxy-D-manno-octulosonate + 2,3,2#3#-Tetrakis(beta-hydroxymyristoyl)-D-glucosaminyl-1,6-beta-D-glucosamine1,4#-bisphosphate -> CMP + H+ + KDO-lipidIV(A) | cytosol | 2.4.99.12 | - | -
3-deoxy-D-manno-octulosonic acid transferase | CMP-3-deoxy-D-manno-octulosonate + KDO-lipidIV(A) -> CMP + H+ + KDO(2)-lipidIV(A) | cytosol | 2.4.99.13 | - | -
Endotoxin Synthesis (lauroyl transferase) | Dodecanoyl-ACP(n-C12:0ACP) + KDO(2)-lipidIV(A) -> acylcarrierprotein + KDO(2)-lipidIV(A)withlaurate | cytosol | 2.3.1.241 | - | -
UDP-N-acetylglucosamine acyltransferase | (R)-3-Hydroxytetradecanoyl-[acyl-carrierprotein] + UDP-N-acetyl-D-glucosamine <-> acylcarrierprotein + UDP-3-O-(3-hydroxytetradecanoyl)-N-acetylglucosamine | cytosol | 2.3.1.129 | - | -
UDP-3-O-acetylglucosamine deacetylase | H2O + UDP-3-O-(3-hydroxytetradecanoyl)-N-acetylglucosamine -> Acetate + UDP-3-O-(3-hydroxytetradecanoyl)-D-glucosamine | cytosol | 3.5.1.108 | - | -
UDP-3-O-(3-hydroxymyristoyl)glucosamine acyltransferase | (R)-3-Hydroxytetradecanoyl-[acyl-carrierprotein] + UDP-3-O-(3-hydroxytetradecanoyl)-D-glucosamine -> acylcarrierprotein + H+ + UDP-2,3-bis(3-hydroxytetradecanoyl)glucosamine | cytosol | 2.3.1.191 | - | -
Lipid A disaccaride synthase | 2,3-Bis(3-hydroxytetradecanoyl)-beta-D-glucosaminyl1-phosphate + UDP-2,3-bis(3-hydroxytetradecanoyl)glucosamine -> H+ + LipidADisaccharide + UDP | cytosol | 2.4.1.182 | - | -
Tetraacyldisaccharide 4'kinase | ATP + LipidADisaccharide -> ADP + H+ + 2,3,2#3#-Tetrakis(beta-hydroxymyristoyl)-D-glucosaminyl-1,6-beta-D-glucosamine1,4#-bisphosphate | cytosol | 2.7.1.130 | - | -
UDP-sugar hydrolase | H2O + UDP-2,3-bis(3-hydroxytetradecanoyl)glucosamine -> 2 H+ + 2,3-Bis(3-hydroxytetradecanoyl)-beta-D-glucosaminyl1-phosphate + UMP | cytosol | 3.6.1.54 | - | -
Endotoxin Synthesis (myristoyl transferase) | KDO(2)-lipidIV(A)withlaurate + Myristoyl-ACP(n-C14:0ACP) -> acylcarrierprotein + KDO(2)-lipid(A) | cytosol | 2.3.1.243 | - | -
Heptosyltransferase I (LPS core synthesis) | ADP-L-glycero-D-manno-heptose + KDO(2)-lipid(A) -> ADP + H+ + heptosyl-kdo2-lipidA | cytosol | 2.4 | - | -
Heptosyltransferase II (LPS core synthesis) | ADP-L-glycero-D-manno-heptose + heptosyl-kdo2-lipidA -> ADP + H+ + heptosyl-heptosyl-kdo2-lipidA | cytosol | 2 | - | -
LPS heptose kinase I (LPS core synthesis) | ATP + heptosyl-heptosyl-kdo2-lipidA -> ADP + H+ + phospho-heptosyl-heptosyl-kdo2-lipidA | cytosol | - | - | -
Heptosyltransferase III (LPS core synthesis) | ADP-L-glycero-D-manno-heptose + phospho-heptosyl-heptosyl-kdo2-lipidA -> ADP + H+ + heptosyl-phospho-heptosyl-heptosyl-kdo2-lipidA | cytosol | - | - | -
LPS heptose kinase II (LPS core synthesis) | ATP + heptosyl-phospho-heptosyl-heptosyl-kdo2-lipidA -> ADP + H+ + phospho-heptosyl-phospho-heptosyl-heptosyl-kdo2-lipidA | cytosol | - | - | -
3-deoxy-D-manno-octulosonic acid transferase III (LPS core biosynthesis) | CMP-3-deoxy-D-manno-octulosonate + phospho-heptosyl-phospho-heptosyl-heptosyl-kdo2-lipidA -> CMP + H+ + kdo-phospho-heptosyl-phospho-heptosyl-heptosyl-kdo2-lipidA | cytosol | - | - | -
Rhamnosyltransferase I (LPS core biosynthesis) | dTDP-L-rhamnose + kdo-phospho-heptosyl-phospho-heptosyl-heptosyl-kdo2-lipidA -> dTDP + H+ + innercoreoligosaccharidelipidA(Ecoli) | cytosol | - | - | -
Glucosyltransferase I (LPS core synthesis) | innercoreoligosaccharidelipidA(Ecoli) + UDPglucose -> glucosyl-innercoreoligosaccharidelipidA + H+ + UDP | cytosol | - | - | -
Galactosyltransferase I (LPS core synthesis) | glucosyl-innercoreoligosaccharidelipidA + UDPglucose -> galactosyl-glucosyl-innercoreoligosaccharidelipidA + H+ + UDP | cytosol | - | - | -
Glucosyltransferase II (LPS core synthesis) | galactosyl-glucosyl-innercoreoligosaccharidelipidA + UDPglucose -> glucosyl-galactosyl-glucosyl-innercoreoligosaccharidelipidA + H+ + UDP | cytosol | - | - | -
Glucosyltransferase III (LPS core synthesis) | glucosyl-galactosyl-glucosyl-innercoreoligosaccharidelipidA + UDPglucose -> glucosyl-glucosyl-galactosyl-glucosyl-innercoreoligosaccharidelipidA + H+ + UDP | cytosol | - | - | -
Heptosyltransferase IV (LPS core synthesis) | ADP-L-glycero-D-manno-heptose + glucosyl-glucosyl-galactosyl-glucosyl-innercoreoligosaccharidelipidA -> ADP + coreoligosaccharidelipidA + H+ | cytosol | 2.4.1.56 | - | -
Core oligosaccharide lipid A transport via ABC system | ATP [cytosol] + coreoligosaccharidelipidA [cytosol] + H2O [cytosol] -> ADP [cytosol] + H+ [cytosol] + Phosphate [cytosol] + coreoligosaccharidelipidA [periplasm] | several | - | - | -
Core oligosaccharide lipid A transport via ABC system (periplasm to extracellular) | ATP [cytosol] + H2O [cytosol] + coreoligosaccharidelipidA [periplasm] -> ADP [cytosol] + H+ [cytosol] + Phosphate [cytosol] + coreoligosaccharidelipidA [extracellular space] | several | - | - | -
Core oligosaccharide lipid A:hexadecanoate transferase (n-C16:0) (extracellular membrane) | coreoligosaccharidelipidA + H+ + Hexadecanoate(n-C16:0) -> H2O + hepta-acylatedcoreoligosaccharidelipidA(E.coli) | extracellular space | - | - | -
O16 anitgen (x4) ligase | coreoligosaccharidelipidA + (O16antigen)x4undecaprenyldiphosphate -> H+ + (O16antigen)x4coreoligosaccharidelipidA + Undecaprenyldiphosphate | periplasm | - | - | -
O16 antigen (x4) core oligosaccharide lipid A transport via ABC system (periplasm to extracellular) | ATP [cytosol] + H2O [cytosol] + (O16antigen)x4coreoligosaccharidelipidA [periplasm] -> ADP [cytosol] + H+ [cytosol] + Phosphate [cytosol] + (O16antigen)x4coreoligosaccharidelipidA [extracellular space] | several | - | - | -
Lipid A transport via ABC system | ATP [cytosol] + H2O [cytosol] + KDO(2)-lipid(A) [cytosol] -> ADP [cytosol] + H+ [cytosol] + Phosphate [cytosol] + KDO(2)-lipid(A) [periplasm] | several | - | - | -
Lipid A transport via ABC system (periplasm to extracellular) | ATP [cytosol] + H2O [cytosol] + KDO(2)-lipid(A) [periplasm] -> ADP [cytosol] + H+ [cytosol] + Phosphate [cytosol] + KDO(2)-lipid(A) [extracellular space] | several | - | - | -
Lipid A:hexadecanoate transferase (n-C16:0) (extracellular membrane) | H+ + Hexadecanoate(n-C16:0) + KDO(2)-lipid(A) -> H2O + hepta-acylatedKDO(2)-lipid(A) | extracellular space | - | - | -
Phosphoethanolamine transferase (c-C16:1) | KDO(2)-lipid(A) + phosphatidylethanolamine(dihexadec-9enoyl,n-C16:1) -> 1,2-Diacyl-sn-glycerol(dihexadec-9-enoyl,n-C16:1) + phosphoethanolamineKDO(2)-lipid(A) | periplasm | - | - | -
Phosphoethanolamine lipid A transport via ABC system (periplasm to extracellular) | ATP [cytosol] + H2O [cytosol] + phosphoethanolamineKDO(2)-lipid(A) [periplasm] -> ADP [cytosol] + H+ [cytosol] + Phosphate [cytosol] + phosphoethanolamineKDO(2)-lipid(A) [extracellular space] | several | - | - | -
Phosphoethanolamine transferase (c-C16:1) | KDO(2)-lipid(A) + phosphatidylethanolamine(dioctadec-11-enoyl,n-C18:1) -> 1,2-Diacyl-sn-glycerol(dioctadec-11-enoyl,n-C18:1) + phosphoethanolamineKDO(2)-lipid(A) | periplasm | - | - | -
Endotoxin Synthesis (palmitoleoyl ACP) | cis-hexadec-9-enoyl-[acyl-carrierprotein](n-C16:1) + KDO(2)-lipidIV(A) -> acylcarrierprotein + KDO(2)-lipidIV(A)withpalmitoleoyl | cytosol | - | - | -
Endotoxin Synthesis (myristoyl transferase) | KDO(2)-lipidIV(A)withpalmitoleoyl + Myristoyl-ACP(n-C14:0ACP) -> acylcarrierprotein + coldadaptedKDO(2)-lipid(A) | cytosol | - | - | -
Lipid (cold) A transport via ABC system | ATP [cytosol] + H2O [cytosol] + coldadaptedKDO(2)-lipid(A) [cytosol] -> ADP [cytosol] + H+ [cytosol] + Phosphate [cytosol] + coldadaptedKDO(2)-lipid(A) [periplasm] | several | - | - | -
Cold lipid A transport via ABC system (periplasm to extracellular) | ATP [cytosol] + H2O [cytosol] + coldadaptedKDO(2)-lipid(A) [periplasm] -> ADP [cytosol] + H+ [cytosol] + Phosphate [cytosol] + coldadaptedKDO(2)-lipid(A) [extracellular space] | several | - | - | -
Rhamanosyl-N-acetylglucosamyl-undecaprenyl diphosphate O-acetyltransferase (LPS O16 antigen biosynthesis) | Acetyl-CoA + rhamanosyl-N-acetylglucosamyl-undecaprenyldiphosphate -> O-acetyl-rhamanosyl-N-acetylglucosamyl-undecaprenyldiphosphate + CoenzymeA | cytosol | - | - | -
Glucosyltransferase I (LPS O16 antigen biosynthesis) | O-acetyl-rhamanosyl-N-acetylglucosamyl-undecaprenyldiphosphate + UDPglucose -> glucosyl-O-acetyl-rhamanosyl-N-acetylglucosamyl-undecaprenyldiphosphate + H+ + UDP | cytosol | - | - | -
Galactofuranosyltransferase (LPS O16 antigen biosynthesis) | glucosyl-O-acetyl-rhamanosyl-N-acetylglucosamyl-undecaprenyldiphosphate + UDP-D-galacto-1,4-furanose -> galactofuranosyl-glucosyl-O-acetyl-rhamanosyl-N-acetylglucosamyl-undecaprenyldiphosphate + H+ + UDP | cytosol | - | - | -
Glucosyltransferase II (LPS O16 antigen biosynthesis) | galactofuranosyl-glucosyl-O-acetyl-rhamanosyl-N-acetylglucosamyl-undecaprenyldiphosphate + UDPglucose -> H+ + O16antigenundecaprenyldiphosphate + UDP | cytosol | - | - | -
O16 antigen (flippase, cytoplasm to periplasm) | O16antigenundecaprenyldiphosphate [cytosol] -> O16antigenundecaprenyldiphosphate [periplasm] | several | - | - | -
O16 antigen polymerase | 2 O16antigenundecaprenyldiphosphate -> H+ + (O16antigen)x2undecaprenyldiphosphate + Undecaprenyldiphosphate | periplasm | - | - | -
O16 antigen polymerase | (O16antigen)x2undecaprenyldiphosphate + O16antigenundecaprenyldiphosphate -> H+ + (O16antigen)x3undecaprenyldiphosphate + Undecaprenyldiphosphate | periplasm | - | - | -
O16 antigen polymerase | (O16antigen)x3undecaprenyldiphosphate + O16antigenundecaprenyldiphosphate -> H+ + (O16antigen)x4undecaprenyldiphosphate + Undecaprenyldiphosphate | periplasm | - | - | -
Sedoheptulose 7-phosphate isomerase | Sedoheptulose7-phosphate -> D-Glycero-D-manno-heptose7-phosphate | cytosol | 5.3.1.28 | - | -
D-glycero-D-manno-heptose 7-phosphate kinase | ATP + D-Glycero-D-manno-heptose7-phosphate -> ADP + D-Glycero-D-manno-heptose1,7-bisphosphate + H+ | cytosol | - | - | -
D-glycero-D-manno-heptose 1,7-bisphosphate phosphatase | D-Glycero-D-manno-heptose1,7-bisphosphate + H2O -> D-Glycero-D-manno-heptose1-phosphate + Phosphate | cytosol | - | - | -
D-glycero-D-manno-hepose 1-phosphate adenyltransferase | ATP + D-Glycero-D-manno-heptose1-phosphate + H+ -> ADP-D-glycero-D-manno-heptose + Diphosphate | cytosol | 2.7.7.70 | - | -
ADP-D-glycero-D-manno-heptose epimerase | ADP-D-glycero-D-manno-heptose -> ADP-L-glycero-D-manno-heptose | cytosol | 5.1.3.20 | - | -
UDP-glucuronate C-4'' decarboxylase | Nicotinamideadeninedinucleotide + UDP-D-glucuronate -> CO2 + Nicotinamideadeninedinucleotide-reduced + UDP-4-keto-pyranose | cytosol | 1.1.1.305 | - | -
UDP-4''-ketopentose:UDP-4-amino-4-deoxy-L-arabinose aminotransferase | L-Glutamate + UDP-4-keto-pyranose <-> 2-Oxoglutarate + uridine5##-diphospho-{beta}-4-deoxy-4-amino-L-arabinose | cytosol | 2.6.1.87 | - | -
UDP-L-Ara4N formyltransferase | 10-Formyltetrahydrofolate + uridine5##-diphospho-{beta}-4-deoxy-4-amino-L-arabinose -> H+ + 5,6,7,8-Tetrahydrofolate + uridine5##-diphospho-{beta}-4-deoxy-4-formamido-L-arabinose | cytosol | 2.1.2.13 | - | -